Ubiquinone and other terpenoid-quinone biosynthesis in Acinetobacter radioresistens SK82
Subsystem of AGORA2 Acinetobacter radioresistens SK82, a genome-scale metabolic model of Acinetobacter radioresistens SK82, version 2.01. It holds 15 reactions and 9 genes.

- 2-Demethylmenaquinol 8 + S-Adenosyl-L-methionine => S-Adenosyl-L-homocysteine + proton + Menaquinol 8 in the cytosol. S-adenosylmethione:2-demthylmenaquinole methyltransferase (menaquinone 8) (EC 2.1.1.163), no gene assigned.
- 2-Demethylmenaquinone 8 + S-Adenosyl-L-methionine <=> S-Adenosyl-L-homocysteine + proton + Menaquinone 8 in the cytosol. S-adenosylmethione:2-demthylmenaquinone methyltransferase (menaquinone 8), encoded by 596318.3.1566.peg.
- S-Adenosyl-L-methionine + 2-Octaprenyl-3-methyl-5-hydroxy-6-methoxy-1,4-benzoquinone <=> S-Adenosyl-L-homocysteine + Ubiquinone-8 in the cytosol. 3-demethylubiquinone-9 3-o-methyltransferase (EC 2.1.1.64), encoded by 596318.3.2455_11.peg or 596318.3.2455_11.peg.
- chorismate => 4-hydroxybenzoate + Pyruvate in the cytosol. Chorismate pyruvate lyase (EC 4.1.3.40), encoded by 596318.3.359_1.peg.
- 4-hydroxybenzoate + all-trans-Octaprenyl diphosphate => 3-Octaprenyl-4-hydroxybenzoate + Diphosphate in the cytosol. Hydroxybenzoate octaprenyltransferase (EC 2.5.1.39), encoded by 596318.3.358_4.peg.
- 3-Octaprenyl-4-hydroxybenzoate + proton => 2-Octaprenylphenol + Carbon dioxide in the cytosol. Octaprenyl-hydroxybenzoate decarboxylase (EC 4.1.1.-), encoded by 596318.3.1563_7.peg.
- 2-Octaprenylphenol + 2 ATP + 3 Water + Nicotinamide adenine dinucleotide => 2-Octaprenyl-6-hydroxyphenol + 2 ADP + 3 proton + Nicotinamide adenine dinucleotide - reduced + 2 hydrogenphosphate in the cytosol. 2-Octaprenylphenol hydroxylase (anaerobic), no gene assigned.
- 2-Octaprenyl-6-hydroxyphenol + S-Adenosyl-L-methionine => 2-Octaprenyl-6-methoxyphenol + S-Adenosyl-L-homocysteine + proton in the cytosol. 2-octaprenyl-6-hydroxyphenol methylase (EC 2.1.1.222, 2.1.1.64), encoded by 596318.3.2455_11.peg or 596318.3.2455_11.peg.
- 2-Octaprenyl-6-methoxyphenol + O2 => 2-Octaprenyl-6-methoxy-1,4-benzoquinone + Water in the cytosol. 2-octaprenyl-6-methoxyphenol hydroxylase (EC 1.14.13.-), encoded by 596318.3.2202.peg.
- 2-Octaprenyl-6-methoxyphenol + 2 ATP + 3 Water + Nicotinamide adenine dinucleotide => 2-Octaprenyl-6-methoxy-1,4-benzoquinol + 2 ADP + 3 proton + Nicotinamide adenine dinucleotide - reduced + 2 hydrogenphosphate in the cytosol. 2-octaprenyl-6-methoxyphenol hydroxylase (anaerobic) (EC 1.14.13.-), no gene assigned.
- 2-Octaprenyl-6-methoxy-1,4-benzoquinol + S-Adenosyl-L-methionine => 2-Octaprenyl-3-methyl-6-methoxy- 1,4-benzoquinol + S-Adenosyl-L-homocysteine + proton in the cytosol. 2-Octaprenyl-6-methoxy-benzoquinol methylase (EC 2.1.1.201), no gene assigned.
- 2-Octaprenyl-3-methyl-6-methoxy- 1,4-benzoquinol + 2 ATP + 3 Water + Nicotinamide adenine dinucleotide => 2-Octaprenyl-3-methyl-5-hydroxy-6-methoxy-1,4-benzoquinol + 2 ADP + 3 proton + Nicotinamide adenine dinucleotide - reduced + 2 hydrogenphosphate in the cytosol. 2-Octaprenyl-3-methyl-6-methoxy-1,4-benzoquinol hydroxylase (anaerobic) (EC 1.14.13.-), no gene assigned.
- 2-Octaprenyl-3-methyl-5-hydroxy-6-methoxy-1,4-benzoquinol + S-Adenosyl-L-methionine => S-Adenosyl-L-homocysteine + proton + Ubiquinol-8 in the cytosol. 3-Dimethylubiquinonol 3-methyltransferase (EC 2.1.1.64), no gene assigned.
- proton + O-Succinylbenzoyl-CoA => 1,4-Dihydroxy-2-naphthoyl-CoA + Water in the cytosol. 1,4-dihydroxy-2-naphthoyl-CoA synthase, encoded by WP_005016028.1 or ACIRA0001_RS03495.
- O-Succinylbenzoyl-CoA => Coenzyme A + 1,4-Dihydroxy-2-naphthoate in the cytosol. naphthoate synthase (EC 4.1.3.36), encoded by 596318.3.1805.peg.

Genes: 596318.3.2202.peg, 596318.3.1566.peg, 596318.3.359_1.peg, WP_005016028.1, ACIRA0001_RS03495, 596318.3.2455_11.peg, 596318.3.358_4.peg, 596318.3.1805.peg, 596318.3.1563_7.peg